# Cobalamin transport and metabolism - Rhodococcus sp. W8901
KEGG pathway rhwq04980
Organism: Rhodococcus sp. W8901 (Prokaryotes > Bacteria > Actinomycetota > Rhodococcus)
Derived from the reference map by orthology, which does not show that the pathway is active here.
Only part of this genome's gene assignments is listed here.
Class: Organismal Systems > Digestive system

## Interactions and regulation (reference wiring, genes placed by orthology)
  Key: -> activation, -| inhibition, => induced expression, =| repressed expression, --- binding, -+- dissociation, ..> indirect effect, -/- lost interaction, ... state change.
  Cobamide coenzyme -> mutA/scpA
  Cobamide coenzyme --- meaB
  meaB --- mutA/scpA

## Genes
  metH (HUN07_13020): 5-methyltetrahydrofolate--homocysteine methyltransferase [K00548; EC 2.1.1.13]
  mutA (HUN07_12790): methylmalonyl-CoA mutase [K01847; EC 5.4.99.2]
  scpA (HUN07_12795): methylmalonyl-CoA mutase [K01847; EC 5.4.99.2]
  meaB (HUN07_12800): GTPase [K07588; EC 3.6.5.-]
